# Cardiolipin Biosynthesis CL(i-12:0/13:0/i-15:0/i-19:0) (SMP0228207)

Organism: Homo sapiens
Category: Metabolite Pathway / Metabolic

## Description
Cardiolipin (CL) is an important component of the inner mitochondrial membrane where it constitutes about 20% of the total lipid composition. It is essential for the optimal function of numerous enzymes that are involved in mitochondrial energy metabolism (Wikipedia). Cardiolipin biosynthesis occurs mainly in the mitochondria, but there also exists an alternative synthesis route for CDP-diacylglycerol that takes place in the endoplasmic reticulum. This second route may supplement this pathway. All membrane-localized enzymes are coloured dark green in the image. First, dihydroxyacetone phosphate (or glycerone phosphate) from glycolysis is used by the cytosolic enzyme glycerol-3-phosphate dehydrogenase [NAD(+)] to synthesize sn-glycerol 3-phosphate. Second, the mitochondrial outer membrane enzyme glycerol-3-phosphate acyltransferase esterifies an acyl-group to the sn-1 position of sn-glycerol 3-phosphate to form 1-acyl-sn-glycerol 3-phosphate (lysophosphatidic acid or LPA). Third, the enzyme 1-acyl-sn-glycerol-3-phosphate acyltransferase converts LPA into phosphatidic acid (PA or 1,2-diacyl-sn-glycerol 3-phosphate) by esterifying an acyl-group to the sn-2 position of the glycerol backbone. PA is then transferred to the inner mitochondrial membrane to continue cardiolipin synthesis. Fourth, magnesium-dependent phosphatidate cytidylyltransferase catalyzes the conversion of PA into CDP-diacylglycerol. Fifth, CDP-diacylglycerol--glycerol-3-phosphate 3-phosphatidyltransferase synthesizes phosphatidylglycerophosphate (PGP). Sixth, phosphatidylglycerophosphatase and protein-tyrosine phosphatase dephosphorylates PGP to form phosphatidylglycerol (PG). Last, cardiolipin synthase catalyzes the synthesis of cardiolipin by transferring a phosphatidyl group from a second CDP-diacylglycerol to PG. It requires a divalent metal cation cofactor.

## Reactions among these elements
1. Dihydroxyacetone phosphate + NADH => Glycerol 3-phosphate + NAD; catalyst: Glycerol-3-phosphate dehydrogenase [NAD(+)], cytoplasmic (GPD1)
2. Isododecanoyl-CoA + Glycerol 3-phosphate => Coenzyme A + LysoPA(i-12:0/0:0); catalyst: Glycerol-3-phosphate acyltransferase (GPAM)

## Proteins
Glycerol-3-phosphate dehydrogenase [NAD(+)], cytoplasmic (GPD1, P21695); 1-Acyl-sn-glycerol-3-phosphate acyltransferase epsilon (AGPAT5, Q9NUQ2); Phosphatidate cytidylyltransferase 2 (CDS2, O95674); CDP-diacylglycerol--glycerol-3-phosphate 3-phosphatidyltransferase, mitochondrial (PGS1, Q32NB8); Phosphatidylglycerophosphatase and protein-tyrosine phosphatase 1 (PTPMT1, Q8WUK0); Cardiolipin synthase (CRLS1, Q9UJA2); Glycerol-3-phosphate acyltransferase

## Genes in the diagram
GPAM

## Metabolites
CDP-DG(i-15:0/i-19:0); Coenzyme A; Cytidine monophosphate; Cytidine triphosphate; Dihydroxyacetone phosphate; Glycerol 3-phosphate; Hydrogen Ion; Isododecanoyl-CoA; LysoPA(i-12:0/0:0); NAD; NADH; PG(16:0/16:0); Phosphate; Pyrophosphate; Tridecanoyl-CoA; Water

## References
PMID 16678169, PMID 21173190, PMID 22409430, PMID 18238778, PMID 24549054, PMID 7772607, PMID 14702039, PMID 17974005